The Consensus Genome-Scale Metabolic Model of Yeast (hongzhonglu/Unified_Yeast_GEMs_Database): Oxidative phosphorylation
Organism: Saccharomyces cerevisiae S288C
15 reactions and 76 genes.

- ADP [mitochondrion] + 3 H+ [cytoplasm] + phosphate [mitochondrion] => ATP [mitochondrion] + 2 H+ [mitochondrion] + H2O [mitochondrion]. ATP synthase (EC 3.6.3.14), encoded by (ATP8 [Q0080] and ATP6 [Q0085] and OLI1 [Q0130] and ATP1 [YBL099W] and ATP3 [YBR039W] and ATP16 [YDL004W] and ATP5 [YDR298C] and TIM11 [YDR322C-A] and ATP17 [YDR377W] and ATP2 [YJR121W] and ATP7 [YKL016C] and ATP14 [YLR295C] and ATP18 [YML081C-A] and ATP4 [YPL078C] and ATP15 [YPL271W]) or (ATP8 [Q0080] and ATP6 [Q0085] and OLI1 [Q0130] and ATP1 [YBL099W] and ATP3 [YBR039W] and ATP16 [YDL004W] and ATP5 [YDR298C] and ATP17 [YDR377W] and ATP2 [YJR121W] and ATP7 [YKL016C] and ATP14 [YLR295C] and ATP18 [YML081C-A] and ATP4 [YPL078C] and ATP15 [YPL271W] and ATP20 [YPR020W]) or (ATP8 [Q0080] and ATP6 [Q0085] and OLI1 [Q0130] and ATP1 [YBL099W] and ATP3 [YBR039W] and ATP16 [YDL004W] and ATP5 [YDR298C] and TIM11 [YDR322C-A] and ATP17 [YDR377W] and ATP2 [YJR121W] and ATP7 [YKL016C] and ATP14 [YLR295C] and ATP18 [YML081C-A] and ATP4 [YPL078C] and ATP15 [YPL271W] and ATP12 [YJL180C] and ATP10 [YLR393W] and ATP11 [YNL315C] and ATP19 [YOL077W-A] and VMA9 [YCL005W-A]).
- ATP [cytoplasm] + H2O [cytoplasm] => ADP [cytoplasm] + H+ [extracellular] + phosphate [cytoplasm]. ATPase, cytosolic (EC 3.6.1.5, 3.6.3.6), encoded by (PMP1 [YCR024C-A] and PMP2 [YEL017C-A] and PMA2 [YPL036W]) or YND1 [YER005W].
- farnesyl diphosphate + ferroheme b + H2O => diphosphate + heme o in the mitochondrion. Heme O synthase (EC 2.5.1.-), encoded by COX10 [YPL172C].
- diphosphate + H2O => H+ + 2 phosphate in the cytoplasm. inorganic diphosphatase (EC 3.6.1.1), encoded by IPP1 [YBR011C].
- diphosphate + H2O => H+ + 2 phosphate in the mitochondrion. inorganic diphosphatase (EC 3.6.1.1), encoded by PPA2 [YMR267W].
- succinate + ubiquinone-6 <=> fumarate + ubiquinol-6 in the mitochondrion. succinate dehydrogenase (ubiquinone-6) (EC 1.3.5.1), encoded by SDH4 [YDR178W] and SDH1 [YKL148C] and SDH3 [YKL141W] and SDH2 [YLL041C].
- ATP [cytoplasm] + H+ [cytoplasm] + H2O [cytoplasm] => ADP [cytoplasm] + 2 H+ [Golgi] + phosphate [cytoplasm]. V-ATPase, Golgi (EC 3.1.-.-, 3.6.3.14), encoded by VMA2 [YBR127C] and VMA1 [YDL185W] and VMA3 [YEL027W] and VMA8 [YEL051W] and VMA7 [YGR020C] and VMA16 [YHR026W] and VMA10 [YHR039C-A] and VMA5 [YKL080W] and VMA6 [YLR447C] and STV1 [YMR054W] and VMA4 [YOR332W] and VMA11 [YPL234C] and VMA13 [YPR036W].
- ATP [cytoplasm] + H+ [cytoplasm] + H2O [cytoplasm] => ADP [cytoplasm] + 2 H+ [vacuole] + phosphate [cytoplasm]. V-ATPase, vacuole (EC 3.1.-.-, 3.6.3.14), encoded by VMA2 [YBR127C] and VMA1 [YDL185W] and VMA3 [YEL027W] and VMA8 [YEL051W] and VMA7 [YGR020C] and VMA16 [YHR026W] and VMA10 [YHR039C-A] and VMA5 [YKL080W] and VMA6 [YLR447C] and STV1 [YMR054W] and VMA4 [YOR332W] and VMA11 [YPL234C] and VMA13 [YPR036W].
- acetyl-CoA + ACP1 <=> acetyl-ACP + CoA in the mitochondrion. acetyl-CoA ACP transacylase, encoded by ACP1 [YKL192C].
- acetyl-ACP + carboxyacetyl-ACP + H+ => CO2 + ACP1 + acetoacetyl-ACP in the mitochondrion. B-ketoacyl-ACP synthase (acetoacetyl-ACP) (EC 2.3.1.41), encoded by CEM1 [YER061C] and ACP1 [YKL192C].
- malonyl-CoA + ACP1 <=> carboxyacetyl-ACP + CoA in the mitochondrion. malonyl-CoA-ACP transacylase (EC 2.3.1.39), encoded by ACP1 [YKL192C] and MCT1 [YOR221C].
- carboxyacetyl-ACP + H+ + butanoyl-ACP => CO2 + ACP1 + 3-oxo-hexanoyl-ACP in the mitochondrion. B-ketoacyl-ACP synthase (3-oxo-hexanoyl-ACP) (EC 2.3.1.41), encoded by CEM1 [YER061C] and ACP1 [YKL192C].
- carboxyacetyl-ACP + H+ + hexanoyl-ACP => CO2 + ACP1 + 3-oxo-octanoyl-ACP in the mitochondrion. B-ketoacyl-ACP synthase (3-oxo-octanoyl-ACP) (EC 2.3.1.41), encoded by CEM1 [YER061C] and ACP1 [YKL192C].
- ferrocytochrome c [mitochondrion] + 1.266 H+ [mitochondrion] + 0.25 oxygen [mitochondrion] => ferricytochrome c [mitochondrion] + 0.633 H+ [cytoplasm] + 0.5 H2O [mitochondrion]. ferrocytochrome-c:oxygen oxidoreductase (EC 1.9.3.1), encoded by (COX1 [Q0045] and COX2 [Q0250] and COX3 [Q0275] and COX9 [YDL067C] and CYC7 [YEL039C] and COX4 [YGL187C] and COX13 [YGL191W] and COX6 [YHR051W] and COX5A [YNL052W] and RIC1 [YLR039C] and COX8 [YLR395C] and COX7 [YMR256C]) or (COX1 [Q0045] and COX2 [Q0250] and COX3 [Q0275] and COX9 [YDL067C] and COX23 [YHR116W] and COX20 [YDR231C] and COX18 [YGR062C] and YCR087C-A and COX11 [YPL132W] and COX19 [YLL018C-A]).
- 2 ferricytochrome c [mitochondrion] + 1.266 H+ [mitochondrion] + ubiquinol-6 [mitochondrion] => 2 ferrocytochrome c [mitochondrion] + 2.532 H+ [cytoplasm] + ubiquinone-6 [mitochondrion]. ubiquinol:ferricytochrome c reductase (EC 1.10.2.2), encoded by BI3 [Q0115] and COR1 [YBL045C] and QCR7 [YDR529C] and RIP1 [YEL024W] and CYC7 [YEL039C] and QCR6 [YFR033C] and QCR9 [YGR183C] and QCR10 [YHR001W-A] and QCR8 [YJL166W] and CYT1 [YOR065W] and QCR2 [YPR191W].

Genes: ACP1, ATP8, ATP6, OLI1, ATP1, ATP3, ATP16, ATP5, TIM11, ATP17, ATP2, ATP7, ATP14, ATP18, ATP4, ATP15, ATP20, ATP12, ATP10, ATP11, ATP19, VMA9, PMP1, PMP2, PMA2, YND1, COX1, COX2, COX3, COX9, CYC7, COX4, COX13, COX6, COX5A, RIC1, COX8, COX7, COX23, COX20, COX18, YCR087C-A, COX11, COX19, BI3, COR1, QCR7, RIP1, QCR6, QCR9, QCR10, QCR8, CYT1, QCR2, COX10, IPP1, PPA2, MCT1, SDH4, SDH1, SDH3, SDH2, CEM1, VMA2, VMA1, VMA3, VMA8, VMA7, VMA16, VMA10, VMA5, VMA6, STV1, VMA4, VMA11, VMA13